Pathway: Microbial metabolism in diverse environments - Campylobacter lari CCUG 22395
KEGG pathway clq01120
Organism: Campylobacter lari CCUG 22395 (Prokaryotes > Bacteria > Campylobacterota > Campylobacter)
The steps and any description are KEGG's general ones. This genome's genes are matched to them by orthology.
Class: Pathway map

[Pentose phosphate pathway, non-oxidative phase, fructose-6P => ribose-5P (module M00007, complete in this genome)]
Step 1: D-Fructose 6-phosphate + D-Glyceraldehyde 3-phosphate <=> D-Erythrose 4-phosphate + D-Xylulose 5-phosphate (R01067, EC 2.2.1.1). Catalysed by transketolase: tkt (UPTC4110_0115).
Step 2: D-Erythrose 4-phosphate + D-Fructose 6-phosphate <=> Sedoheptulose 7-phosphate + D-Glyceraldehyde 3-phosphate. Sedoheptulose 7-phosphate + D-Glyceraldehyde 3-phosphate <=> D-Erythrose 4-phosphate + D-Fructose 6-phosphate (R08575, EC 2.2.1.2). Catalysed by transaldolase: tal (UPTC4110_1339).
Step 3: Sedoheptulose 7-phosphate + D-Glyceraldehyde 3-phosphate <=> D-Ribose 5-phosphate + D-Xylulose 5-phosphate (R01641, EC 2.2.1.1). Catalysed by transketolase: tkt.
Step 4: D-Xylulose 5-phosphate <=> D-Ribulose 5-phosphate. D-Ribulose 5-phosphate <=> D-Xylulose 5-phosphate (R01529, EC 5.1.3.1). Catalysed by ribulose-phosphate 3-epimerase: rpe (UPTC4110_1006).
Step 5: D-Ribulose 5-phosphate <=> D-Ribose 5-phosphate. D-Ribose 5-phosphate <=> D-Ribulose 5-phosphate (R01056, EC 5.3.1.6). Catalysed by ribose 5-phosphate isomerase B: rpiB (UPTC4110_0697).

[Dissimilatory nitrate reduction, nitrate => ammonia (module M00530, complete in this genome)]
Step 1: Nitrate => Nitrite. Nitrite + Acceptor + H2O <=> Nitrate + Reduced acceptor (R00798, EC 1.7.99.-). Catalysed by nitrate reductase (cytochrome): napA (UPTC4110_0996); nitrate reductase (cytochrome), electron transfer subunit: napB (UPTC4110_0993). Alternatively: 2 Ferrocytochrome + Nitrate <=> 2 Ferricytochrome + Nitrite + H2O (R03071, EC 1.9.6.1). Catalysed by nitrate reductase (cytochrome): napA.
Step 2: Nitrite <=> Ammonia. Ammonia + 2 H2O + 6 Ferricytochrome c <=> Nitrite + 6 Ferrocytochrome c + 6 H+ (R05712, EC 1.7.2.2). Catalysed by nitrite reductase (cytochrome c-552): nrfA (UPTC4110_1002); cytochrome c nitrite reductase small subunit: nrfH (UPTC4110_1001).

[Phosphate acetyltransferase-acetate kinase pathway, acetyl-CoA => acetate (module M00579, complete in this genome)]
Step 1: Acetyl-CoA <=> Acetyl phosphate. Acetyl-CoA + Orthophosphate <=> CoA + Acetyl phosphate (R00230, EC 2.3.1.8). Catalysed by phosphate acetyltransferase: pta (UPTC4110_0650).
Step 2: Acetyl phosphate <=> Acetate. ATP + Acetate <=> ADP + Acetyl phosphate (R00315, EC 2.7.2.1). Catalysed by acetate kinase: ackA (UPTC4110_0651).

[Reductive pentose phosphate cycle (Calvin cycle) (module M00165, partly present)]
Step 1: CO2 + D-Ribulose 1,5-bisphosphate <=> 3-Phospho-D-glycerate. Reaction R00024. No gene is listed for this step.
Step 2: 3-Phospho-D-glycerate <=> 3-Phospho-D-glyceroyl phosphate. ATP + 3-Phospho-D-glycerate <=> ADP + 3-Phospho-D-glyceroyl phosphate (R01512, EC 2.7.2.3). Catalysed by phosphoglycerate kinase: pgk (UPTC4110_0412).
Step 3: 3-Phospho-D-glyceroyl phosphate <=> D-Glyceraldehyde 3-phosphate. D-Glyceraldehyde 3-phosphate + Orthophosphate + NAD+ <=> 3-Phospho-D-glyceroyl phosphate + NADH + H+ (R01061, EC 1.2.1.12). Catalysed by glyceraldehyde 3-phosphate dehydrogenase (phosphorylating): gapA (UPTC4110_0413).
Step 4: D-Glyceraldehyde 3-phosphate <=> Glycerone phosphate (R01015, EC 5.3.1.1). Catalysed by triosephosphate isomerase (TIM): tpiA (UPTC4110_0411).
Step 5: D-Glyceraldehyde 3-phosphate + Glycerone phosphate <=> D-Fructose 1,6-bisphosphate. D-Fructose 1,6-bisphosphate <=> Glycerone phosphate + D-Glyceraldehyde 3-phosphate (R01068, EC 4.1.2.13). Catalysed by fructose-bisphosphate aldolase, class II: fbaA (UPTC4110_0888).
Step 6: D-Fructose 1,6-bisphosphate <=> D-Fructose 6-phosphate. D-Fructose 1,6-bisphosphate + H2O <=> D-Fructose 6-phosphate + Orthophosphate (R00762, EC 3.1.3.11). Catalysed by fructose-1,6-bisphosphatase I: fbp (UPTC4110_0740).
Step 7: D-Fructose 6-phosphate + D-Glyceraldehyde 3-phosphate <=> D-Erythrose 4-phosphate + D-Xylulose 5-phosphate. Reaction R01067 (tkt), as in step 1 of module M00007.
Step 8: D-Erythrose 4-phosphate + Glycerone phosphate <=> Sedoheptulose 1,7-bisphosphate. Sedoheptulose 1,7-bisphosphate <=> Glycerone phosphate + D-Erythrose 4-phosphate (R01829, EC 4.1.2.13). Catalysed by fructose-bisphosphate aldolase, class II: fbaA.
Step 9: From the product of step 7: D-Erythrose 4-phosphate + D-Fructose 6-phosphate <=> Sedoheptulose 7-phosphate + D-Glyceraldehyde 3-phosphate. Reaction R08575 (tal), as in step 2 of module M00007.
Step 10: From the product of step 8: Sedoheptulose 1,7-bisphosphate <=> Sedoheptulose 7-phosphate. Reaction R01845. No gene is listed for this step.
Step 11: Sedoheptulose 7-phosphate + D-Glyceraldehyde 3-phosphate <=> D-Ribose 5-phosphate + D-Xylulose 5-phosphate. Reaction R01641 (tkt), as in step 3 of module M00007.
Step 12: D-Ribose 5-phosphate <=> D-Ribulose 5-phosphate. Reaction R01056 (rpiB), as in step 5 of module M00007.
Step 13: From the product of step 11: D-Xylulose 5-phosphate <=> D-Ribulose 5-phosphate. Reaction R01529 (rpe), as in step 4 of module M00007.
Step 14: D-Ribulose 5-phosphate <=> D-Ribulose 1,5-bisphosphate. Reaction R01523. No gene is listed for this step.

[Pentose phosphate pathway (Pentose phosphate cycle) (module M00004, partly present)]
Step 1: beta-D-Glucose 6-phosphate <=> D-Glucono-1,5-lactone 6-phosphate. Reaction R02736 or R10907. No gene is listed for this step.
Step 2: D-Glucono-1,5-lactone 6-phosphate <=> 6-Phospho-D-gluconate. Reaction R02035. No gene is listed for this step.
Step 3: 6-Phospho-D-gluconate <=> D-Ribulose 5-phosphate. Reaction R01528 or R10221. No gene is listed for this step.
Step 4: D-Ribulose 5-phosphate <=> D-Xylulose 5-phosphate. Reaction R01529 (rpe), as in step 4 of module M00007.
Step 5: From the product of step 3: D-Ribulose 5-phosphate <=> D-Ribose 5-phosphate. Reaction R01056 (rpiB), as in step 5 of module M00007.
Step 6: D-Ribose 5-phosphate + D-Xylulose 5-phosphate <=> Sedoheptulose 7-phosphate + D-Glyceraldehyde 3-phosphate. Reaction R01641 (tkt), as in step 3 of module M00007.
Step 7: Sedoheptulose 7-phosphate + D-Glyceraldehyde 3-phosphate <=> D-Erythrose 4-phosphate + D-Fructose 6-phosphate. Reaction R08575 (tal), as in step 2 of module M00007.
Step 8: D-Erythrose 4-phosphate + D-Xylulose 5-phosphate <=> D-Fructose 6-phosphate + D-Glyceraldehyde 3-phosphate. Reaction R01067 (tkt), as in step 1 of module M00007.
Step 9: D-Fructose 6-phosphate <=> alpha-D-Glucose 6-phosphate. alpha-D-Glucose 6-phosphate <=> D-Fructose 6-phosphate (R13199, EC 5.3.1.9). Catalysed by glucose-6-phosphate isomerase: pgi (UPTC4110_0252).
Step 10: alpha-D-Glucose 6-phosphate <=> beta-D-Glucose 6-phosphate (R02739, EC 5.3.1.9). Catalysed by glucose-6-phosphate isomerase: pgi.

[Further reactions]
* Acetyl-CoA <=> Malonyl-CoA. ATP + Acetyl-CoA + HCO3- <=> ADP + Orthophosphate + Malonyl-CoA (R00742, EC 6.4.1.2). Catalysed by acetyl-CoA carboxylase, biotin carboxylase subunit: accC (UPTC4110_1281); acetyl-CoA carboxylase carboxyl transferase subunit alpha: accA (UPTC4110_0294); acetyl-CoA carboxylase carboxyl transferase subunit beta: accD (UPTC4110_0212); acetyl-CoA carboxylase biotin carboxyl carrier protein: accB (UPTC4110_1282).
* Succinate <=> Fumarate. Quinone + Succinate <=> Hydroquinone + Fumarate (R02164, EC 1.3.5.1). Catalysed by succinate dehydrogenase flavoprotein subunit: frdA (UPTC4110_0329); succinate dehydrogenase cytochrome b subunit: UPTC4110_0398; succinate dehydrogenase iron-sulfur subunit: frdB (UPTC4110_0330); succinate dehydrogenase subunit C: frdC (UPTC4110_0328).
* Fumarate <=> (S)-Malate. (S)-Malate <=> Fumarate + H2O (R01082, EC 4.2.1.2). Catalysed by fumarate hydratase, class II: fumC (UPTC4110_0420).
* 2-Hydroxymuconate <=> gamma-Oxalocrotonate (R03966, EC 5.3.2.6). Catalysed by 4-oxalocrotonate tautomerase: UPTC4110_1381.
* 4-Hydroxy-2-oxopentanoate <=> Pyruvate + Acetaldehyde. Acetaldehyde + Pyruvate <=> 4-Hydroxy-2-oxopentanoate (R00750, EC 4.1.3.39). Catalysed by 4-hydroxy 2-oxovalerate aldolase: UPTC4110_0311.
* 2-Hydroxy-5-methyl-cis,cis-muconate <=> 2-Oxo-5-methyl-cis-muconate (R05389, EC 5.3.2.6). Catalysed by 4-oxalocrotonate tautomerase: UPTC4110_1381.
* Acetyl-CoA <=> Pyruvate. 2 Reduced ferredoxin + Acetyl-CoA + CO2 + 2 H+ <=> 2 Oxidized ferredoxin + Pyruvate + CoA (R01196, EC 1.2.7.1, 1.2.7.11). Catalysed by 2-oxoglutarate/2-oxoacid ferredoxin oxidoreductase subunit alpha: oorA (UPTC4110_0835); 2-oxoglutarate/2-oxoacid ferredoxin oxidoreductase subunit beta: oorB (UPTC4110_0834); pyruvate-ferredoxin/flavodoxin oxidoreductase: por (UPTC4110_0383).
* Acetyl-CoA <=> Pyruvate. Pyruvate + CoA + Oxidized flavodoxin <=> Acetyl-CoA + CO2 + Reduced flavodoxin (R10866, EC 1.2.8.1). Catalysed by pyruvate-ferredoxin/flavodoxin oxidoreductase: por.
* Pyruvate <=> Oxaloacetate. ATP + Pyruvate + HCO3- <=> ADP + Orthophosphate + Oxaloacetate (R00344, EC 6.4.1.1). Catalysed by pyruvate carboxylase subunit A: pycA (UPTC4110_0596); pyruvate carboxylase subunit B: pycB (UPTC4110_1184).
* Oxaloacetate <=> (S)-Malate. (S)-Malate + NAD+ <=> Oxaloacetate + NADH + H+ (R00342, EC 1.1.1.37). Catalysed by malate dehydrogenase: mdh (UPTC4110_0837).
* Succinyl-CoA <=> 2-Oxoglutarate. 2 Reduced ferredoxin + Succinyl-CoA + CO2 + 2 H+ <=> 2 Oxidized ferredoxin + 2-Oxoglutarate + CoA (R01197, EC 1.2.7.11, 1.2.7.3). Catalysed by 2-oxoglutarate/2-oxoacid ferredoxin oxidoreductase subunit alpha: oorA; 2-oxoglutarate/2-oxoacid ferredoxin oxidoreductase subunit beta: oorB; 2-oxoglutarate ferredoxin oxidoreductase subunit delta: oorD (UPTC4110_0836); 2-oxoglutarate ferredoxin oxidoreductase subunit gamma: oorC (UPTC4110_0833).
* 2-Oxoglutarate <=> L-Glutamate. L-Glutamate + NADP+ + H2O <=> 2-Oxoglutarate + Ammonia + NADPH + H+ (R00248, EC 1.4.1.4). Catalysed by glutamate dehydrogenase (NADP+): gdhA (UPTC4110_1276).
* Glycine <=> L-Serine. 5,10-Methylenetetrahydrofolate + Glycine + H2O <=> Tetrahydrofolate + L-Serine (R00945, EC 2.1.2.1). Catalysed by glycine hydroxymethyltransferase: glyA (UPTC4110_0492).
* 2-Phospho-D-glycerate <=> Phosphoenolpyruvate. 2-Phospho-D-glycerate <=> Phosphoenolpyruvate + H2O (R00658, EC 4.2.1.11). Catalysed by enolase 1/2/3: eno (UPTC4110_0152).
* 10-Formyltetrahydrofolate <=> 5,10-Methenyltetrahydrofolate. 5,10-Methenyltetrahydrofolate + H2O <=> 10-Formyltetrahydrofolate + H+ (R01655, EC 3.5.4.9). Catalysed by methylenetetrahydrofolate dehydrogenase (NADP+) / methenyltetrahydrofolate cyclohydrolase: folD (UPTC4110_0590).
* 5,10-Methenyltetrahydrofolate <=> 5,10-Methylenetetrahydrofolate. 5,10-Methylenetetrahydrofolate + NADP+ <=> 5,10-Methenyltetrahydrofolate + NADPH (R01220, EC 1.5.1.5). Catalysed by methylenetetrahydrofolate dehydrogenase (NADP+) / methenyltetrahydrofolate cyclohydrolase: folD.
* (2R)-3-Sulfolactate <=> 3-Sulfopyruvate. (2R)-3-Sulfolactate + NAD+ <=> 3-Sulfopyruvate + NADH + H+ (R07136, EC 1.1.1.37). Catalysed by malate dehydrogenase: mdh.
* L-Aspartate <=> 4-Phospho-L-aspartate. ATP + L-Aspartate <=> ADP + 4-Phospho-L-aspartate (R00480, EC 2.7.2.4). Catalysed by aspartate kinase: lysC (UPTC4110_0684).
* 4-Phospho-L-aspartate <=> L-Aspartate 4-semialdehyde. L-Aspartate 4-semialdehyde + Orthophosphate + NADP+ <=> 4-Phospho-L-aspartate + NADPH + H+ (R02291, EC 1.2.1.11). Catalysed by aspartate-semialdehyde dehydrogenase: asd (UPTC4110_0533).
* Oxaloacetate <=> Phosphoenolpyruvate. ATP + Oxaloacetate <=> ADP + Phosphoenolpyruvate + CO2 (R00341, EC 4.1.1.49). Catalysed by phosphoenolpyruvate carboxykinase (ATP): pckA (UPTC4110_1183).
* (S)-Malate <=> Pyruvate + CO2. (S)-Malate + NADP+ <=> Pyruvate + CO2 + NADPH + H+ (R00216, EC 1.1.1.40). Catalysed by malate dehydrogenase (oxaloacetate-decarboxylating)(NADP+): mez (UPTC4110_1278).
* Sulfate <=> Adenylyl sulfate. ATP + Sulfate <=> Diphosphate + Adenylyl sulfate (R00529, EC 2.7.7.4). Catalysed by sulfate adenylyltransferase: sat (UPTC4110_0245).
* (S)-Malate <=> Oxaloacetate. (S)-Malate + Quinone <=> Oxaloacetate + Hydroquinone (R00361, EC 1.1.5.4). Catalysed by malate dehydrogenase (quinone): mqo (UPTC4110_0483).
* Glycolate <=> Glyoxylate. Glycolate + Oxygen <=> Glyoxylate + Hydrogen peroxide (R00475, EC 1.1.3.15). Catalysed by glycolate dehydrogenase FAD-linked subunit: UPTC4110_1205; glycolate dehydrogenase iron-sulfur subunit: UPTC4110_1115.
* Glycolate <=> Glyoxylate. Glycolate + Acceptor <=> Glyoxylate + Reduced acceptor (R00476, EC 1.1.99.14). Catalysed by glycolate dehydrogenase FAD-linked subunit: UPTC4110_1205; glycolate dehydrogenase iron-sulfur subunit: UPTC4110_1115.
* Pyruvate <=> Phosphoenolpyruvate. ATP + Pyruvate <=> ADP + Phosphoenolpyruvate (R00200, EC 2.7.1.40). Catalysed by pyruvate kinase: pykF (UPTC4110_0482).
* L-Glutamate <=> L-Glutamyl-tRNA(Glu). tRNA(Glu) + L-Glutamate + ATP <=> L-Glutamyl-tRNA(Glu) + Diphosphate + AMP (R05578, EC 6.1.1.17). Catalysed by glutamyl-tRNA synthetase: gltX2 (UPTC4110_1279).
* L-Glutamyl-tRNA(Glu) <=> (S)-4-Amino-5-oxopentanoate. L-Glutamyl-tRNA(Glu) + NADPH + H+ <=> (S)-4-Amino-5-oxopentanoate + tRNA(Glu) + NADP+ (R04109, EC 1.2.1.70). Catalysed by glutamyl-tRNA reductase: hemA (UPTC4110_0790).
* (S)-4-Amino-5-oxopentanoate <=> 5-Aminolevulinate. 5-Aminolevulinate <=> (S)-4-Amino-5-oxopentanoate (R02272, EC 5.4.3.8). Catalysed by glutamate-1-semialdehyde 2,1-aminomutase: hemL (UPTC4110_0588).
* 5-Aminolevulinate <=> Porphobilinogen. 2 5-Aminolevulinate <=> Porphobilinogen + 2 H2O (R00036, EC 4.2.1.24). Catalysed by porphobilinogen synthase: hemB (UPTC4110_1112).
* Porphobilinogen <=> Hydroxymethylbilane. 4 Porphobilinogen + H2O <=> Hydroxymethylbilane + 4 Ammonia (R00084, EC 2.5.1.61). Catalysed by hydroxymethylbilane synthase: hemC (UPTC4110_0787).
* Hydroxymethylbilane <=> Uroporphyrinogen III. Hydroxymethylbilane <=> Uroporphyrinogen III + H2O (R03165, EC 4.2.1.75). Catalysed by uroporphyrinogen-III synthase: hemD (UPTC4110_1103).
* 3-Phospho-D-glycerate <=> 3-Phosphonooxypyruvate. 3-Phospho-D-glycerate + NAD+ <=> 3-Phosphonooxypyruvate + NADH + H+ (R01513, EC 1.1.1.95). Catalysed by D-3-phosphoglycerate dehydrogenase / 2-oxoglutarate reductase: serA (UPTC4110_1175).
* D-Ribose 5-phosphate <=> 5-Phospho-alpha-D-ribose 1-diphosphate. ATP + D-Ribose 5-phosphate <=> AMP + 5-Phospho-alpha-D-ribose 1-diphosphate (R01049, EC 2.7.6.1). Catalysed by ribose-phosphate pyrophosphokinase: prs (UPTC4110_1255).
* D-Lysine <=> 6-Amino-2-oxohexanoate. D-Lysine + 2-Oxo acid <=> 6-Amino-2-oxohexanoate + D-Amino acid (R02851, EC 2.6.1.21). Catalysed by D-alanine transaminase: UPTC4110_1158.
* L-Serine <=> O-Acetyl-L-serine. L-Serine + Acetyl-CoA <=> O-Acetyl-L-serine + CoA (R00586, EC 2.3.1.30). Catalysed by serine O-acetyltransferase: cysE (UPTC4110_0767).
* Hydrogen sulfide + O-Acetyl-L-serine <=> Acetate + L-Cysteine. O-Acetyl-L-serine + Hydrogen sulfide <=> L-Cysteine + Acetate (R00897, EC 2.5.1.47). Catalysed by cysteine synthase: cysK (UPTC4110_1211).
* L-Serine <=> 5,10-Methylenetetrahydromethanopterin. L-Serine + 5,6,7,8-Tetrahydromethanopterin <=> 5,10-Methylenetetrahydromethanopterin + Glycine + H2O (R09099, EC 2.1.2.1). Catalysed by glycine hydroxymethyltransferase: glyA.
* 2-Phospho-D-glycerate <=> 3-Phospho-D-glycerate (R01518, EC 5.4.2.12). Catalysed by 2,3-bisphosphoglycerate-independent phosphoglycerate mutase: pgm (UPTC4110_0274).
* alpha-D-Glucose 6-phosphate <=> beta-D-Fructose 6-phosphate (R02740, EC 5.3.1.9). Catalysed by glucose-6-phosphate isomerase: pgi.
* 4-Hydroxybenzoate <=> Phenol. 4-Hydroxybenzoate <=> Phenol + CO2 (R01238, EC 4.1.1.61). Catalysed by flavin prenyltransferase: ubiX (UPTC4110_0762).
* Formate <=> CO2. Formate + NAD+ <=> H+ + CO2 + NADH (R00519, EC 1.17.1.9). Catalysed by formate dehydrogenase major subunit: fdhF (UPTC4110_0354); formate dehydrogenase iron-sulfur subunit: fdhG (UPTC4110_0355); formate dehydrogenase subunit gamma: fdhC (UPTC4110_0351).
* D-Gluconic acid <=> 2-Keto-D-gluconic acid. D-Gluconic acid + FAD <=> 2-Keto-D-gluconic acid + FADH2 (R01741, EC 1.1.99.3). Catalysed by gluconate 2-dehydrogenase alpha chain: UPTC4110_0335; gluconate 2-dehydrogenase gamma chain: UPTC4110_0334.
* L-Aspartate 4-semialdehyde <=> (2S,4S)-4-Hydroxy-2,3,4,5-tetrahydrodipicolinate. L-Aspartate 4-semialdehyde + Pyruvate <=> (2S,4S)-4-Hydroxy-2,3,4,5-tetrahydrodipicolinate + H2O (R10147, EC 4.3.3.7). Catalysed by 4-hydroxy-tetrahydrodipicolinate synthase: dapA (UPTC4110_0637).
* Urea <=> HCO3- + Ammonia. Urea + 2 H2O <=> HCO3- + 2 Ammonia (R13420, EC 3.5.1.5). Catalysed by urease subunit alpha: ureB (UPTC4110_0006); urease subunit gamma/beta: ureA (UPTC4110_0005).
* Ammonia <=> L-Glutamine. ATP + L-Glutamate + Ammonia <=> ADP + Orthophosphate + L-Glutamine (R00253, EC 6.3.1.2). Catalysed by glutamine synthetase: glnA (UPTC4110_0984).
* 3'-Phosphoadenylyl sulfate <=> Adenylyl sulfate. 3'-Phosphoadenylyl sulfate + H2O <=> Adenylyl sulfate + Orthophosphate (R00508, EC 3.1.3.7). Catalysed by 3'(2'), 5'-bisphosphate nucleotidase: cysQ (UPTC4110_0158).
* D-Glucose 1-phosphate <=> UDP-glucose. UTP + D-Glucose 1-phosphate <=> Diphosphate + UDP-glucose (R00289, EC 2.7.7.9). Catalysed by UTP--glucose-1-phosphate uridylyltransferase: galU (UPTC4110_0253).
* O-Phospho-L-serine <=> L-Serine. O-Phospho-L-serine + H2O <=> L-Serine + Orthophosphate (R00582, EC 3.1.3.3). Catalysed by phosphoserine phosphatase: serB (UPTC4110_1340).
* Ethanol <=> Acetaldehyde. Ethanol + NADP+ <=> Acetaldehyde + NADPH + H+ (R00746, EC 1.1.1.2). Catalysed by alcohol dehydrogenase (NADP+): UPTC4110_0338.
* D-Fructose 1-phosphate <=> Glycerone phosphate. D-Fructose 1-phosphate <=> Glycerone phosphate + D-Glyceraldehyde (R02568, EC 4.1.2.13). Catalysed by fructose-bisphosphate aldolase, class II: fbaA.
* D-Glucose 1-phosphate <=> alpha-D-Glucose 6-phosphate (R00959, EC 5.4.2.2). Catalysed by phosphomannomutase / phosphoglucomutase: UPTC4110_0263.
* L-Homoserine <=> O-Phospho-L-homoserine. ATP + L-Homoserine <=> ADP + O-Phospho-L-homoserine (R01771, EC 2.7.1.39). Catalysed by homoserine kinase: thrB (UPTC4110_0218).
* O-Phospho-L-homoserine <=> L-Threonine. O-Phospho-L-homoserine + H2O <=> L-Threonine + Orthophosphate (R01466, EC 4.2.3.1). Catalysed by threonine synthase: thrC (UPTC4110_0876).
* L-Homoserine <=> L-Aspartate 4-semialdehyde. L-Homoserine + NAD+ <=> L-Aspartate 4-semialdehyde + NADH + H+ (R01773, EC 1.1.1.3). Catalysed by homoserine dehydrogenase: hom (UPTC4110_1392).
* L-Homoserine <=> L-Aspartate 4-semialdehyde. L-Homoserine + NADP+ <=> L-Aspartate 4-semialdehyde + NADPH + H+ (R01775, EC 1.1.1.3). Catalysed by homoserine dehydrogenase: hom.
* Trimethylamine N-oxide <=> Trimethylamine. Trimethylamine + 2 Ferricytochrome c + H2O <=> Trimethylamine N-oxide + 2 Ferrocytochrome c + 2 H+ (R02560, EC 1.7.2.3). Catalysed by trimethylamine-N-oxide reductase (cytochrome c): UPTC4110_0426.
* N-Succinyl-LL-2,6-diaminoheptanedioate <=> LL-2,6-Diaminoheptanedioate. N-Succinyl-LL-2,6-diaminoheptanedioate + H2O <=> Succinate + LL-2,6-Diaminoheptanedioate (R02734, EC 3.5.1.18). Catalysed by succinyl-diaminopimelate desuccinylase: dapE (UPTC4110_1134).
* LL-2,6-Diaminoheptanedioate <=> meso-2,6-Diaminoheptanedioate (R02735, EC 5.1.1.7). Catalysed by diaminopimelate epimerase: dapF (UPTC4110_0056).
* meso-2,6-Diaminoheptanedioate <=> L-Lysine. meso-2,6-Diaminoheptanedioate <=> L-Lysine + CO2 (R00451, EC 4.1.1.20). Catalysed by diaminopimelate decarboxylase: lysA (UPTC4110_1335).
* L-Fuculose 1-phosphate <=> (S)-Lactaldehyde + Glycerone phosphate. L-Fuculose 1-phosphate <=> Glycerone phosphate + (S)-Lactaldehyde (R02262, EC 4.1.2.17). Catalysed by L-fuculose-phosphate aldolase: UPTC4110_1163.
* D-Allose 6-phosphate <=> D-Allulose 6-phosphate (R09030, EC 5.3.1.6). Catalysed by ribose 5-phosphate isomerase B: rpiB.
* O-Phospho-L-serine <=> 3-Phosphonooxypyruvate. O-Phospho-L-serine + 2-Oxoglutarate <=> 3-Phosphonooxypyruvate + L-Glutamate (R04173, EC 2.6.1.52). Catalysed by phosphoserine aminotransferase: serC (UPTC4110_1323).
* 2,3,4,5-Tetrahydrodipicolinate <=> (2S,4S)-4-Hydroxy-2,3,4,5-tetrahydrodipicolinate. 2,3,4,5-Tetrahydrodipicolinate + NAD+ + H2O <=> (2S,4S)-4-Hydroxy-2,3,4,5-tetrahydrodipicolinate + NADH + H+ (R04198, EC 1.17.1.8). Catalysed by 4-hydroxy-tetrahydrodipicolinate reductase: dapB (UPTC4110_1387).
* 2,3,4,5-Tetrahydrodipicolinate <=> (2S,4S)-4-Hydroxy-2,3,4,5-tetrahydrodipicolinate. 2,3,4,5-Tetrahydrodipicolinate + NADP+ + H2O <=> (2S,4S)-4-Hydroxy-2,3,4,5-tetrahydrodipicolinate + NADPH + H+ (R04199, EC 1.17.1.8). Catalysed by 4-hydroxy-tetrahydrodipicolinate reductase: dapB.
* 2,3,4,5-Tetrahydrodipicolinate <=> N-Succinyl-2-L-amino-6-oxoheptanedioate. Succinyl-CoA + 2,3,4,5-Tetrahydrodipicolinate + H2O <=> CoA + N-Succinyl-2-L-amino-6-oxoheptanedioate (R04365, EC 2.3.1.117). Catalysed by 2,3,4,5-tetrahydropyridine-2,6-dicarboxylate N-succinyltransferase: dapD (UPTC4110_0249).
* Phenylacetonitrile <=> Phenylacetic acid. Phenylacetonitrile + 2 H2O <=> Phenylacetic acid + Ammonia (R07855, EC 3.5.5.1). Catalysed by nitrilase: UPTC4110_1140.
* Benzonitrile <=> Benzoate. Benzonitrile + 2 H2O <=> Benzoate + Ammonia (R05591, EC 3.5.5.1). Catalysed by nitrilase: UPTC4110_1140.

[Modules complete in this genome]
* Pentose phosphate pathway, non-oxidative phase, fructose-6P => ribose-5P (M00007)
* Dissimilatory nitrate reduction, nitrate => ammonia (M00530)
* Phosphate acetyltransferase-acetate kinase pathway, acetyl-CoA => acetate (M00579)

[Related pathways]
* Glycolysis / Gluconeogenesis; Citrate cycle (TCA cycle); Pentose phosphate pathway; Pentose and glucuronate interconversions; Fructose and mannose metabolism; Purine metabolism; Glycine, serine and threonine metabolism; Lysine biosynthesis; Tyrosine metabolism; Phenylalanine metabolism; Benzoate degradation; Pyruvate metabolism; Dioxin degradation; Xylene degradation; Aminobenzoate degradation; Glyoxylate and dicarboxylate metabolism; Methane metabolism; Carbon fixation by Calvin cycle; Other carbon fixation pathways; Vitamin B6 metabolism; Nicotinate and nicotinamide metabolism; Nitrogen metabolism; Sulfur metabolism
